# Triacylglycerol Degradation TG(20:0/20:1(11Z)/18:0) (SMP0013570, PW014434)

Organism: Arabidopsis thaliana
Category: Metabolite Pathway / Metabolic

## Summary
In higher plants, the primary seed storage reserve is triacylglycerol rather than carbohydrates. Thus, triacylglycerol degradation is an important pathway from which plants obtain energy for growth. First, triacylglycerol lipase, an enzyme localized to the oil body (storage vacuole) membrane, catalyzes the conversion of a triglyceride into a 1,2-diglyceride. Second, the predicted enzyme diglyceride lipase (coloured orange in the image) is theorized to catalyze the conversion of a 1,2-diglyceride iinto a 2-acylglycerol. Third, a 2-acylglycerol is spontaneously converted into a 1-monoglyceride. Fourth, acylhydrolase catalyzes the conversion of a 1-monoglyceride into glycerol. Fifth, glycerol kinase catalyzes the conversion of glycerol into glycerol 3-phosphate. Sixth, glycerol-3-phosphate dehydrogenase (coloured dark green in the image), localized to the mitochondrial inner membrane, catalyzes the conversion of glycerol 3-phosphate into glycerone phosphate.

## Steps
1. Water + TG(20:0/20:1(11Z)/18:0) => DG(20:0/20:1(11Z)/0:0) + Stearic acid + Hydrogen Ion; enzyme: triacylglycerol lipase (SDP1); EC 3.1.1.3
2. DG(20:0/20:1(11Z)/0:0) + Water => Arachidic acid + Hydrogen Ion + MG(0:0/20:1(11Z)/0:0); enzyme: diglyceride lipase (?); EC 3.1.1.34/3.1.1.79
3. MG(0:0/20:1(11Z)/0:0) => MG(20:1(11Z)/0:0/0:0); spontaneous
4. Water + MG(20:1(11Z)/0:0/0:0) => Glycerol + Hydrogen Ion + 11Z-Eicosenoic acid; enzyme: acylhydrolase (DSEL); EC 3.1.1.23
5. Glycerol + Adenosine triphosphate <=> Adenosine diphosphate + Hydrogen Ion + Glycerol 3-phosphate; enzyme: glycerol kinase (NHO1); EC 2.7.1.30
6. Transport: Glycerol 3-phosphate [Cytosol] => Glycerol 3-phosphate [Mitochondrial Inner Membrane]; transporter: glycerol 3-phosphate transporter (?)
7. Glycerol 3-phosphate + an electron-transfer quinone => Glycerone phosphate + electron-transfer quinol; enzyme: glycerol-3-phosphate dehydrogenase (SDP6); EC 1.1.5.3

## Linked pathways
diacylglycerol and triacylglycerol biosynthesis via TG(20:0/20:1(11Z)/18:0)

## Proteins
glycerol kinase (NHO1, Q9M8L4); acylhydrolase (DSEL, O49523); glycerol 3-phosphate transporter (?, Z0Z000); glycerol-3-phosphate dehydrogenase (SDP6, Q9SS48); diglyceride lipase (?, Z0Z000); triacylglycerol lipase (SDP1, Q9LZA6)

## Metabolites
11Z-Eicosenoic acid; Adenosine diphosphate; Adenosine triphosphate; Arachidic acid; DG(20:0/20:1(11Z)/0:0); Glycerol; Glycerol 3-phosphate; Glycerone phosphate; Hydrogen Ion; MG(0:0/20:1(11Z)/0:0); MG(20:1(11Z)/0:0/0:0); Stearic acid; TG(20:0/20:1(11Z)/18:0); Water; an electron-transfer quinone; electron-transfer quinol

## References
PMID 22303259, PMID 21477884, PMID 14756771, PMID 12586344, PMID 11130712, PMID 27862469, PMID 11130713